Path2Models BMID000000141806: Folate biosynthesis
Organism: Parachlamydia acanthamoebae (strain UV7)
17 reactions and 12 genes.
The model assigns no subsystems; reactions are grouped by the KEGG pathway of their KEGG reaction, so a group may be only a fragment of its pathway. Arrows are two-way because the pipeline did not curate directions.

- chorismate(2-) + L-glutamine zwitterion ⇌ 4-amino-4-deoxychorismate(1-) + L-glutamate in the intracellular. chorismate:L-glutamine aminotransferase (EC 2.6.1.85), encoded by PUV_01360.
- H(+) + pyruvate + 4-aminobenzoate ⇌ 4-amino-4-deoxychorismate(1-) in the intracellular. 4-amino-4-deoxychorismate pyruvate-lyase (EC 4.1.3.38), encoded by PUV_19350.
- Tetrahydrofolyl-[Glu](n) + ATP + L-glutamate ⇌ Tetrahydrofolyl-[Glu](n) + ADP + phosphate in the intracellular. Tetrahydrofolyl-[Glu](n):L-glutamate gamma-ligase (ADP-forming) (EC 6.3.2.17), encoded by PUV_10240.
- ATP + (6S)-5,6,7,8-tetrahydrofolate + L-glutamate ⇌ a tetrahydrofolate-glutamate + ADP + phosphate in the intracellular. Tetrahydrofolate:L-glutamate gamma-ligase (ADP-forming) (EC 6.3.2.17), encoded by PUV_10240.
- H(+) + dihydrofolate(2-) + ADP + phosphate ⇌ ATP + L-glutamate + 7,8-dihydropteroate in the intracellular. 7,8-dihydropteroate:L-glutamate ligase (ADP-forming) (EC 6.3.2.12, 6.3.2.17), encoded by PUV_10240.
- 2-Amino-4-hydroxy-6-hydroxymethyl-7,8-dihydropteridine diphosphate + 4-aminobenzoate ⇌ diphosphate(3-) + 7,8-dihydropteroate in the intracellular. 2-amino-4-hydroxy-6-hydroxymethyl-7,8-dihydropteridine-diphosphate:4-aminobenzoate 2-amino-4-hydroxydihydropteridine-6-methenyltransferase (EC 2.5.1.15), encoded by PUV_10290.
- H2O + 7,8-dihydropteroate ⇌ 4-aminobenzoate + 2-amino-6-(hydroxymethyl)-7,8-dihydropteridin-4-ol in the intracellular. 2-amino-4-hydroxy-6-hydroxymethyl-7,8-dihydropteridine:4-aminobenzoate 2-amino-4-hydroxydihydropteridine-6-methenyltransferase (EC 2.5.1.15), encoded by PUV_10290.
- H(+) + 2-Amino-4-hydroxy-6-hydroxymethyl-7,8-dihydropteridine diphosphate + AMP ⇌ ATP + 2-amino-6-(hydroxymethyl)-7,8-dihydropteridin-4-ol in the intracellular. ATP:2-amino-4-hydroxy-6-hydroxymethyl-7,8-dihydropteridine 6'-pyrophosphotransferase (EC 2.7.6.3), encoded by PUV_10710.
- H(+) + H2O + GTP ⇌ Formamidopyrimidine nucleoside triphosphate in the intracellular. GTP 8,9-hydrolase (EC 3.5.4.16), encoded by PUV_02460 or PUV_03200.
- H2O + Formamidopyrimidine nucleoside triphosphate ⇌ 2 H(+) + formate + triaminopyrimidine triphosphate in the intracellular. formamidopyrimidine nucleoside triphosphate amidohydrolase (EC 3.5.4.16), encoded by PUV_02460 or PUV_03200.
- H(+) + triaminopyrimidine triphosphate ⇌ 2,5-Diamino-6-(5'-triphosphoryl-3',4'-trihydroxy-2'-oxopentyl)- amino-4-oxopyrimidine in the intracellular. 2,5-Diaminopyrimidine nucleoside triphosphate mutase (EC 3.5.4.16), encoded by PUV_02460 or PUV_03200.
- H(+) + H2O + 7,8-dihydroneopterin 3'-triphosphate(4-) ⇌ 2,5-Diamino-6-(5'-triphosphoryl-3',4'-trihydroxy-2'-oxopentyl)- amino-4-oxopyrimidine in the intracellular. 2-Amino-4-hydroxy-6-(erythro-1,2,3-trihydroxypropyl) dihydropteridine triphosphate hydrolase (EC 3.5.4.16), encoded by PUV_02460 or PUV_03200.
- H(+) + H2O + 7-cyano-7-deazaguanine + ADP + phosphate ⇌ NH4(+) + ATP + 7-carboxy-7-deazaguanine in the intracellular. 7-carboxy-7-carbaguanine:ammonia ligase (ADP-forming) (EC 6.3.4.20), encoded by PUV_14410 or PUV_14690.
- H(+) + 6-carboxy-5,6,7,8-tetrahydropterin ⇌ NH4(+) + 7-carboxy-7-deazaguanine in the intracellular. 6-carboxy-5,6,7,8-tetrahydropterin ammonia-lyase (EC 4.3.99.3), encoded by PUV_14420.
- 3 H(+) + 7-cyano-7-deazaguanine + 2 NADPH ⇌ 7-ammoniomethyl-7-deazaguanine + 2 NADP(+) in the intracellular. 7-aminomethyl-7-carbaguanine:NADP+ oxidoreductase (EC 1.7.1.13), encoded by PUV_22080.
- H(+) + triphosphate(4-) + 6-pyruvoyl-5,6,7,8-tetrahydropterin ⇌ H(+) + 7,8-dihydroneopterin 3'-triphosphate(4-) in the intracellular. 2-amino-4-hydroxy-6-(erythro-1,2,3-trihydroxypropyl) dihydropteridine triphosphate lyase (EC 4.2.3.12), encoded by PUV_05510.
- H(+) + H2O + 7,8-dihydroneopterin 3'-triphosphate(4-) ⇌ 2 H(+) + 6-carboxy-5,6,7,8-tetrahydropterin + triphosphate(4-) + acetaldehyde in the intracellular. 7,8-dihydroneopterin 3'-triphosphate acetaldehyde-lyase (6-carboxy-5,6,7,8-tetrahydropterin and triphosphate-forming) (EC 4.1.2.50), encoded by PUV_05510.